One subsystem of SRR9275548.asm1 (Gibbons-Lab/2021_microbiome_course_data), a genome-scale metabolic model of an organism or community that the file does not name: 6 reactions and 1 gene.
The model file names no subsystems; reactions are grouped by the subsystem or pathway that their identifiers have in BiGG, VMH, KEGG or MetaCyc, so a group may be only a fragment of its pathway.

1. Acetamide transport, extracellular
   Acetamide [extracellular space] => Acetamide [cytosol]

2. Release of biotin across the basolatral membrane
   Biotin [cytosol] <=> Biotin [extracellular space]

3. DH23t
   2,3-Dihydroxybenzoate [cytosol] + H+ [cytosol] => 2,3-dihydroxybenzoate [extracellular space]

4. HAMt
   Hydroxylamine [extracellular space] => Hydroxylamine [cytosol]

5. IBTOLt
   Isobutanol [cytosol] => Isobutanol [extracellular space]

6. Inorganic phosphate exchange, diffusion
   Phosphate [cytosol] => Phosphate [extracellular space]
   Genes: k141_1726_22

Subsystem: Transport of unknown mechanism